Polaromonas sp. JS666 SEED model (ModelSEED/ProjectNotebooks): Propionyl-CoA to Succinyl-CoA Module
Organism: Polaromonas sp. JS666
3 reactions and 5 genes.

1. (R)-2-Methyl-3-oxopropanoyl-CoA CoA-carbonylmutase, EC 5.4.99.2
   (R)-2-Methyl-3-oxopropanoyl-CoA_C25H36N7O19P3S <=> Succinyl-CoA  (cytosol)
   Genes: (peg.3916) or (peg.4116)

2. Propanoyl-CoA:carbon-dioxide ligase (ADP-forming), EC 6.4.1.3
   ATP + Propionyl-CoA + H2CO3 => ADP + Phosphate + H+ + (S)-2-Methyl-3-oxopropanoyl-CoA_C25H36N7O19P3S  (cytosol)
   Genes: (peg.3910) or (peg.3913)

3. (R)-2-Methyl-3-oxopropanoyl-CoA 2-epimerase, EC 5.1.99.1
   (R)-2-Methyl-3-oxopropanoyl-CoA_C25H36N7O19P3S <=> (S)-2-Methyl-3-oxopropanoyl-CoA_C25H36N7O19P3S  (cytosol)
   Genes: peg.3909